Terpenoid backbone biosynthesis in Nitrosomonas europaea ATCC 19718
Subsystem of Nitrosomonas europaea ATCC 19718 (ModelSEED/ProjectNotebooks), a genome-scale metabolic model of Nitrosomonas europaea ATCC 19718. It holds 12 reactions and 8 genes.
The model file names no subsystems; reactions are grouped by the subsystem or pathway that their identifiers have in BiGG, VMH, KEGG or MetaCyc, so a group may be only a fragment of its pathway.

reaction | equation | compartment | EC | gene rule | PMID
rxn04996: dimethyallyl diphosphate:NADP+ oxidoreductase | 1-Hydroxy-2-methyl-2-butenyl 4-diphosphate + NADPH + H+ → NADP + DMAPP + H2O | cytosol | 1.17.1.2 | peg_629 | -
rxn01213: Dimethylallyl-diphosphate:isopentenyl-diphosphate | Isopentenyldiphosphate + DMAPP → Geranyldiphosphate + PPi | cytosol | 2.5.1.1 | peg_1116 or peg_1836 | -
rxn01466: Geranyl-diphosphate:isopentenyl-diphosphate geranyltrans-transferase | Geranyldiphosphate + Isopentenyldiphosphate → PPi + Farnesyldiphosphate | cytosol | 2.5.1.10 | peg_1116 or peg_1836 | -
rxn01486: trans,trans-Farnesyl-diphosphate:isopentenyl-diphosphate | Isopentenyldiphosphate + Farnesyldiphosphate → PPi + Geranylgeranyl diphosphate | cytosol | 2.5.1.29 | peg_1116 or peg_1836 | -
rxn04113: isopentenyl-diphosphate:NAD(P)+ oxidoreductase | 1-Hydroxy-2-methyl-2-butenyl 4-diphosphate + NADPH + H+ → NADP + Isopentenyldiphosphate + H2O | cytosol | 1.17.1.2 | peg_629 | -
rxn04308: di-trans,poly-cis-Decaprenyl-diphosphate:isopentenyl-diphosphate | trans,trans,cis-Geranylgeranyl diphosphate + 7 Isopentenyldiphosphate → 7 PPi + Bactoprenyl diphosphate | cytosol | 2.5.1.31 | peg_1645 | -
rxn08756: 1-hydroxy-2-methyl-2-(E)-butenyl 4-diphosphate reductase (ipdp) | NADH + 1-Hydroxy-2-methyl-2-butenyl 4-diphosphate + H+ → Isopentenyldiphosphate + H2O + NAD | cytosol | 1.17.1.2 | peg_629 | -
rxn03958: 1-Deoxy-D-xylulose-5-phosphate isomeroreductase | NADP + 2-C-methyl-D-erythritol4-phosphate ⇌ 1-deoxy-D-xylulose5-phosphate + NADPH + H+ | cytosol | 1.1.1.267 | peg_1643 | -
rxn08352: 1-hydroxy-2-methyl-2-(E)-butenyl 4-diphosphate reductase (dmpp) | NADH + 1-Hydroxy-2-methyl-2-butenyl 4-diphosphate + H+ → DMAPP + H2O + NAD | cytosol | 1.17.1.2 | peg_629 | -
rxn03907: CTP: 2-C-Methyl-D-erythritol 4-phosphate cytidylyltransferase | 2-C-methyl-D-erythritol4-phosphate + CTP ⇌ PPi + 4--cytidine5-diphospho-2-C-methyl-D-erythritol | cytosol | 2.7.7.60 | peg_1352 | -
rxn03908: ATP: 4-(Cytidine 5'-diphospho)-2-C-methyl-D-erythritol | ATP + 4--cytidine5-diphospho-2-C-methyl-D-erythritol ⇌ 2-phospho-4--cytidine5-diphospho-2-C-methyl-D-erythritol + ADP | cytosol | 2.7.1.148 | peg_1750 | -
rxn03910: 2-Phospho-4-(cytidine 5'-diphospho)-2-C-methyl-D-erythritol | 2-phospho-4--cytidine5-diphospho-2-C-methyl-D-erythritol ⇌ CMP + 2-C-methyl-D-erythritol2-4-cyclodiphosphate | cytosol | 4.6.1.12 | GAP | -